One subsystem of EMBL GEMs Peptoniphilus coxii DNF00729, a genome-scale metabolic model of Peptoniphilus coxii DNF00729: 11 reactions and 7 genes.
The model file names no subsystems; reactions are grouped by the subsystem or pathway that their identifiers have in BiGG, VMH, KEGG or MetaCyc, so a group may be only a fragment of its pathway.

reaction | equation | compartment | EC | gene rule | PMID
Aspartate kinase | L-Aspartate + ATP <-> 4-Phospho-L-aspartate + ADP | cytosol | 2.7.2.4 | WP_068367289.1 | -
Aspartate-semialdehyde dehydrogenase | L-Aspartate 4-semialdehyde + NADP+ + Phosphate <-> 4-Phospho-L-aspartate + H+ + NADPH | cytosol | 1.2.1.11 | WP_068366443.1 | -
L-allo-threonine dehydrogenase | L-Allo-threonine + NADP+ <-> L-2-Amino-3-oxobutanoate + H+ + NADPH | cytosol | 1.1.1.381 | - | -
Diaminopimelate decarboxylase | Meso-2,6-Diaminoheptanedioate + H+ -> CO2 + L-Lysine | cytosol | 4.1.1.20 | - | -
Lysine decarboxylase | H+ + L-Lysine -> 1,5-Diaminopentane + CO2 | cytosol | 4.1.1.18 | WP_068368765.1 | -
Homoserine dehydrogenase (NADPH) | L-Homoserine + NADP+ <-> L-Aspartate 4-semialdehyde + H+ + NADPH | cytosol | 1.1.1.3 | WP_068366440.1 | -
Homoserine kinase | ATP + L-Homoserine -> ADP + H+ + O-Phospho-L-homoserine | cytosol | 2.7.1.39 | WP_068367367.1 | -
Threonine synthase | H2O + O-Phospho-L-homoserine -> Phosphate + L-Threonine | cytosol | 4.2.3.1 | WP_068367369.1 | -
Succinyl-diaminopimelate desuccinylase | H2O + N-Succinyl-LL-2,6-diaminoheptanedioate -> LL-2,6-Diaminoheptanedioate + Succinate | cytosol | 3.5.1.18 | WP_068365966.1 | -
Succinyldiaminopimelate transaminase | 2-Oxoglutarate + N-Succinyl-LL-2,6-diaminoheptanedioate <-> L-Glutamate + N-Succinyl-2-L-amino-6-oxoheptanedioate | cytosol | 2.6.1.17 | - | -
Tetrahydrodipicolinate succinylase | H2O + Succinyl-CoA + 2,3,4,5-Tetrahydrodipicolinate -> CoA + N-Succinyl-2-L-amino-6-oxoheptanedioate | cytosol | 2.3.1.117 | - | -

Subsystem: Threonine and Lysine Metabolism